One subsystem of NL_bin_18_pep (JianfengLiu1/Biohydrogen_GEMs_iMeta), a genome-scale metabolic model of an organism or community that the file does not name: 4 reactions and 5 genes.
The model file names no subsystems; reactions are grouped by the subsystem or pathway that their identifiers have in BiGG, VMH, KEGG or MetaCyc, so a group may be only a fragment of its pathway.

- L-Alanine <=> D-Alanine in the cytosol. Alanine racemase (EC 5.1.1.1), encoded by NL_bin_18_GM000427 or NL_bin_18_GM001103 or NL_bin_18_GM001385.
- L-Asparagine + H2O => L-Aspartate + Ammonium in the cytosol. L-asparaginase (EC 3.5.1.1, 3.5.1.38, 3.5.5.4), encoded by NL_bin_18_GM001251.
- L-Aspartate + ATP + L-Glutamine + H2O => AMP + L-Asparagine + L-Glutamate + H+ + Diphosphate in the cytosol. Asparagine synthase (glutamine-hydrolysing) (EC 6.3.5.4), encoded by NL_bin_18_GM001251.
- 2-Oxoglutarate + L-Aspartate <=> L-Glutamate + Oxaloacetate in the cytosol. Aspartate transaminase (EC 2.6.1.1), encoded by NL_bin_18_GM000337.

Genes: NL_bin_18_GM000427, NL_bin_18_GM001103, NL_bin_18_GM001385, NL_bin_18_GM001251, NL_bin_18_GM000337

Subsystem: Alanine and Aspartate Metabolism